1262691.0 (lanl/friendlyNets): Pyruvate metabolism
Organism: Akkermansia sp. CAG:344
6 reactions and 7 genes.
The model file names no subsystems; reactions are grouped by the subsystem or pathway that their identifiers have in BiGG, VMH, KEGG or MetaCyc, so a group may be only a fragment of its pathway.

reaction | equation | compartment | EC | gene rule | PMID
rxn00162_c0: oxaloacetate carboxy-lyase (pyruvate-forming) | Oxaloacetate + H+ => CO2 + Pyruvate | cytosol | 1.1.1.38, 1.1.1.40, 4.1.1.112 | CDD93585.1 or CDD95032.1 | -
rxn00500_c0: (R)-Lactate:NAD+ oxidoreductase | D-Lactate + NAD <=> NADH + Pyruvate + H+ | cytosol | 1.1.1.28 | CDD96525.1 | -
rxn00151_c0: ATP:pyruvate,phosphate phosphotransferase | ATP + Phosphate + Pyruvate => PPi + AMP + Phosphoenolpyruvate + 2 H+ | cytosol | 2.7.9.1 | CDD95521.1 | -
rxn00227_c0: Acetyl phosphate phosphohydrolase | H2O + Acetylphosphate => Phosphate + Acetate + H+ | cytosol | 3.6.1.7 | CDD96259.1 | -
rxn00161_c0: (S)-Malate:NADP+ oxidoreductase(oxaloacetate-decarboxylating) | NADP + L-Malate => NADPH + CO2 + Pyruvate | cytosol | 1.1.1.40 | CDD93343.1 | -
rxn00157_c0: Acetyl-CoA:formate C-acetyltransferase | Acetyl-CoA + Formate => CoA + Pyruvate | cytosol | 2.3.1.54 | CDD93062.1 | -

Genes: CDD93585.1, CDD95032.1, CDD96525.1, CDD95521.1, CDD96259.1, CDD93343.1, CDD93062.1